pyrimidine ribonucleosides salvage II in an organism or community that the file does not name
Subsystem of filtered-Reactions.tbl (DriesClose/Validation-PaRMMoSaHN), a genome-scale metabolic model of an organism or community that the file does not name. It holds 5 reactions and 2 genes.

reaction | equation | compartment | EC | gene rule | PMID
rxn01368_c0: Cytidine aminohydrolase | H2O + H+ + Cytidine → NH3 + Uridine | cytosol | 3.5.4.5, 3.5.4.14 | MAHDIM_07835 | -
rxn00797_c0: Uridine ribohydrolase | H2O + Uridine ⇌ Uracil + D-Ribose | cytosol | 3.2.2.3 | MAHDIM_05865 | -
rxn15118_c0: Uridine ribohydrolase | H2O + Uridine ⇌ Uracil + beta-D-Ribofuranose | cytosol | 3.2.2.3 | MAHDIM_05865 | -
rxn01800_c0: Deoxycytidine aminohydrolase | H2O + H+ + Deoxycytidine → NH3 + Deoxyuridine | cytosol | 3.5.4.5, 3.5.4.14 | MAHDIM_07835 | -
rxn11749_c0: 5'-deoxy-5-fluorocytidine aminohydrolase | H2O + H+ + 5'-Deoxy-5-fluorocytidine → NH3 + Doxifluridine | cytosol | 3.5.4.5, 3.5.4.14 | MAHDIM_07835 | -